One subsystem of 1206745.3 (emmamglass/PATHGENN), a genome-scale metabolic model of Helicobacter cinaedi CCUG 18818 = ATCC BAA-847: 9 reactions and 15 genes.
The model file names no subsystems; reactions are grouped by the subsystem or pathway that their identifiers have in BiGG, VMH, KEGG or MetaCyc, so a group may be only a fragment of its pathway.
Identifiers like hcp:HCN_1822 are KEGG genes, often of other species, which seem to stand in for this genome's matching genes.

1. Complex_II, EC 1.3.5.1
   Succinate + Q <-> Fumarate + QH2  (cytosol)
   Genes: hcp:HCN_1822 or hcb:HCBAA847_2106 or nis:NIS_0689 or hcb:HCBAA847_0999 or hcp:HCN_1824

2. Fumarate Hydratase, EC 4.2.1.2
   L-Malate <-> H2O + Fumarate  (cytosol)
   Genes: hcb:HCBAA847_0870 or hcp:HCN_1104

3. Pyruvic Carboxylase, EC 6.4.1.1
   ATP + Pyruvate + H2CO3 -> ADP + Phosphate + Oxaloacetate + H+  (cytosol)
   Genes: hcb:HCBAA847_0885 or hcb:HCBAA847_1014

4. Citrate Synthase, EC 2.3.3.1, 2.3.3.16, 2.3.3.3
   H2O + Acetyl-CoA + Oxaloacetate -> Citrate + CoA + H+  (cytosol)
   Genes: hcp:HCN_0459 or hau:Haur_2031 or tav:G4V39_07690

5. Aconitate Hydratase, EC 4.2.1.3, 4.2.1.4
   Citrate <-> H2O + cis-Aconitate  (cytosol)
   Genes: hcb:HCBAA847_1087

6. Aconitate Hydratase, Cytoplasmic, Putative / Citrate Hydro-Lyase/Aconitase, Putative, EC 4.2.1.3
   cis-Aconitate + H2O <-> Isocitrate  (cytosol)
   Genes: hcb:HCBAA847_1087

7. Isocitrate:Nadp+ Oxidoreductase, EC 1.1.1.42
   Isocitrate + NADP <-> NADPH + H+ + Oxalosuccinate  (cytosol)
   Genes: hcb:HCBAA847_2314

8. IDH (ambiguous), EC 1.1.1.42, 4.1.1.-
   Oxalosuccinate + H+ -> CO2 + 2-Oxoglutarate  (cytosol)
   Genes: hcb:HCBAA847_2314

9. Malate Dehydrogenase (Nad), EC 1.1.1.299, 1.1.1.37
   NAD + L-Malate <-> NADH + Oxaloacetate + H+  (cytosol)
   Genes: hcp:HCN_1584

Subsystem: Citrate cycle (TCA cycle)